One subsystem of LPlantarum (Anna-cell/mimeco), a genome-scale metabolic model of an organism or community that the file does not name: 8 reactions and 5 genes.

- Adenylosuccinate <=> AMP + Fumarate in the cytosol. N6-(1,2-dicarboxyethyl)AMP AMP-lyase (fumarate-forming) (EC 4.3.2.2), encoded by WP_003642490.1.
- SAICAR <=> H+ + Fumarate + AICAR in the cytosol. 1-(5'-Phosphoribosyl)-5-amino-4-(N-succinocarboxamide)-imidazole AMP-lyase (EC 4.3.2.2), encoded by WP_003642490.1.
- 10-Formyltetrahydrofolate + AICAR <=> Tetrahydrofolate + FAICAR in the cytosol. 10-Formyltetrahydrofolate:5'-phosphoribosyl-5-amino-4-imidazolecarboxamide formyltransferase (EC 2.1.2.3), encoded by WP_011101892.1.
- H2O + IMP <=> FAICAR in the cytosol. IMP 1,2-hydrolase (decyclizing) (EC 3.5.4.10), encoded by WP_011101892.1.
- ATP + H2CO3 + AIR => Phosphate + H+ + ADP + 5-phosphoribosyl-5-carboxyaminoimidazole in the cytosol. 5-amino-1-(5-phospho-D-ribosyl)imidazole:carbon-dioxide ligase (ADP-forming) (EC 6.3.4.18), encoded by WP_011101896.1.
- ATP + H2CO3 + AIR => Phosphate + H+ + ADP + 5'-Phosphoribosyl-4-carboxy-5-aminoimidazole in the cytosol. NCAIR synthetase and NCAIR mutase, encoded by WP_003641712.1 or WP_011101896.1.
- ATP + L-Aspartate + 5'-Phosphoribosyl-4-carboxy-5-aminoimidazole => Phosphate + H+ + ADP + SAICAR in the cytosol. 1-(5-Phosphoribosyl)-5-amino-4-carboxyimidazole:L-aspartate ligase (ADP-forming) (EC 6.3.2.6), encoded by WP_003642587.1.
- H2O + CO2 + ATP + AIR => Phosphate + 2 H+ + ADP + 5'-Phosphoribosyl-4-carboxy-5-aminoimidazole in the cytosol. phosphoribosylaminoimidazole carboxylase (ATP-dependent) (EC 6.3.4.18), encoded by WP_011101896.1.

Subsystem: inosine-5'-phosphate biosynthesis I